Organism: [Clostridium] citroniae WAL-17108
Category: Metabolite Pathway / Metabolic
Propagated by homology from SMP0653491

Summary
The metabolism of 1-Acyl-sn-glycero-3-phosphoethanolamine compounds represents a tightly coordinated sequence of biosynthetic and degradative processes that connect lipid metabolism with central carbon pathways such as glycolysis. The pathway typically begins with the formation of glycerol 3-phosphate, generated through the NADPH-dependent reduction of dihydroxyacetone phosphate (DHAP) by glycerol-3-phosphate dehydrogenase, linking the lipid pathway to glycolytic intermediates. This glycerol 3-phosphate then serves as a foundational scaffold for phospholipid biosynthesis. In the first acylation step, glycerol-3-phosphate acyltransferase transfers an acyl group from a corresponding acyl-CoA (such as lauroyl-, myristoyl-, or palmitoyl-CoA) to the sn-1 position, producing a lysophosphatidic acid (LysoPA) species. A second acyl chain, typically unsaturated, is added at the sn-2 position by 1-acylglycerol-3-phosphate O-acyltransferase, forming a fully acylated phosphatidic acid (PA). This PA is then activated by CDP-diglyceride synthetase using cytidine triphosphate (CTP) to yield CDP-diacylglycerol (CDP-DG), a key intermediate in the biosynthesis of phospholipids. Through the action of phosphatidylserine synthase, L-serine is incorporated to form phosphatidylserine (PS), which is subsequently decarboxylated by phosphatidylserine decarboxylase to produce phosphatidylethanolamine (PE). This PE can then undergo N-acylation of its ethanolamine headgroup, catalyzed by phospholipase A1, which transfers an additional acyl group (often saturated) from an acyl-CoA to form 1-Acyl-sn-glycero-3-phosphoethanolamine (N-acyl-PE). At this point, the N-acyl-PE molecule may function as a membrane-associated signaling or structural lipid. However, it can also be routed back into central metabolism. Glycerophosphoryl diester phosphodiesterase hydrolyzes the compound to yield 1-acyl-sn-glycerol 3-phosphate, ethanolamine, and a proton. The liberated ethanolamine is further catabolized by ethanolamine ammonia-lyase, which converts it into acetaldehyde and ammonia. Acetaldehyde is then oxidized by acetaldehyde dehydrogenase in the presence of NAD⁺ and Coenzyme A to form acetyl-CoA, a core metabolic intermediate that feeds directly into the TCA cycle or glycolysis via the acetyl-CoA.

Pathway: 1-Acyl-sn-glycero-3-phosphoethanolamine (N-C18:0) metabolism (SMP0700831)